Sterol Biosynthesis in an organism or community that the file does not name
Subsystem of SRR9205772.asm1 (Gibbons-Lab/2021_microbiome_course_data), a genome-scale metabolic model of an organism or community that the file does not name. It holds 4 reactions and 1 gene.
The model file names no subsystems; reactions are grouped by the subsystem or pathway that their identifiers have in BiGG, VMH, KEGG or MetaCyc, so a group may be only a fragment of its pathway.

reaction | equation | compartment | EC | gene rule | PMID
HMGCOAR: Hydroxymethylglutaryl CoA reductase | CoA + R Mevalonate + 2 NADP+ <-> 2 H+ + Hydroxymethylglutaryl CoA + 2 NADPH | cytosol | 1.1.1.34 | - | -
MEVK1: Mevalonate kinase  atp | ATP + R Mevalonate -> R 5 Phosphomevalonate + ADP + H+ | cytosol | 2.7.1.36 | k141_122_191 | -
PMEVK: Phosphomevalonate kinase | R 5 Phosphomevalonate + ATP -> R 5 Diphosphomevalonate + ADP | cytosol | 2.7.4.2 | - | -
DPMVD: Diphosphomevalonate decarboxylase | R 5 Diphosphomevalonate + ATP -> ADP + CO2 + Isopentenyl diphosphate + Phosphate | cytosol | 4.1.1.33 | - | -